One subsystem of AGORA2 Salmonella enterica subsp enterica serovar Typhimurium str STm10, a genome-scale metabolic model of Salmonella enterica subsp enterica serovar Typhimurium str STm10, version 2.01: 13 reactions and 13 genes.

- N6-(1,2-Dicarboxyethyl)-AMP ⇌ AMP + Fumarate in the cytosol. adenylsuccinate lyase (EC 4.3.2.2), encoded by (WP_000423763.1 or B578_RS41605) or (B578_RS41605 or WP_000423763.1). Rhea 16856; KEGG R01083; MetaNetX MNXR95493.
- (S)-2-[5-Amino-1-(5-phospho-D-ribosyl)imidazole-4-carboxamido]succinate ⇌ 5-Amino-1-(5-Phospho-D-ribosyl)imidazole-4-carboxamide + Fumarate in the cytosol. adenylosuccinate lyase (EC 4.3.2.2), encoded by (WP_000423763.1 or B578_RS41605) or (B578_RS41605 or WP_000423763.1). MetaNetX MNXR95494.
- 10-Formyltetrahydrofolate + 5-Amino-1-(5-Phospho-D-ribosyl)imidazole-4-carboxamide ⇌ 5-Formamido-1-(5-phospho-D-ribosyl)imidazole-4-carboxamide + 5,6,7,8-Tetrahydrofolate in the cytosol. Phosphoribosylaminoimidazolecarboxamide Formyltransferase (EC 2.1.2.3), encoded by 1218150.3.4189_12.peg. Rhea 22195; KEGG R04560; MetaNetX MNXR95639.
- Water + IMP ⇌ 5-Formamido-1-(5-phospho-D-ribosyl)imidazole-4-carboxamide in the cytosol. IMP Cyclohydrolase (EC 2.1.2.3, 3.5.4.10), encoded by 1218150.3.4189_12.peg. Rhea 18448; KEGG R01127; MetaNetX MNXR100783.
- L-glutamine + Water + 5-Phospho-alpha-D-ribose 1-diphosphate → L-glutamate + Diphosphate + 5-Phospho-beta-D-ribosylamine in the cytosol. Glutamine Phosphoribosyldiphosphate Amidotransferase (EC 2.4.2.14), encoded by 1218150.3.2442.peg. Rhea 14908; KEGG R01072; MetaNetX MNXR100287.
- ATP + Glycine + 5-Phospho-beta-D-ribosylamine → ADP + N1-(5-Phospho-D-ribosyl)glycinamide + proton + hydrogenphosphate in the cytosol. phosphoribosylglycinamide synthetase (EC 6.3.4.13), encoded by 1218150.3.4188.peg. MetaNetX MNXR69784.
- 10-Formyltetrahydrofolate + N1-(5-Phospho-D-ribosyl)glycinamide → N2-Formyl-N1-(5-phospho-D-ribosyl)glycinamide + proton + 5,6,7,8-Tetrahydrofolate in the cytosol. phosphoribosylglycinamide formyltransferase, irreversible (EC 2.1.2.2), encoded by 1218150.3.2582_3.peg. MetaNetX MNXR2551.
- ATP + N2-Formyl-N1-(5-phospho-D-ribosyl)glycinamide + L-glutamine + Water → ADP + 2-(Formamido)-N1-(5-phospho-D-ribosyl)acetamidine + L-glutamate + proton + hydrogenphosphate in the cytosol. Phosphoribosylformylglycinamidine Synthase (EC 6.3.5.3), encoded by 1218150.3.2654_5_6.peg or 1218150.3.2654_5_6.peg. MetaNetX MNXR103165.
- ATP + 2-(Formamido)-N1-(5-phospho-D-ribosyl)acetamidine → ADP + 5-amino-1-(5-phospho-D-ribosyl)imidazole + 2 proton + hydrogenphosphate in the cytosol. phosphoribosylaminoimidazole synthase (EC 6.3.3.1), encoded by 1218150.3.2581_8.peg. MetaNetX MNXR103157.
- 5-amino-1-(5-phospho-D-ribosyl)imidazole + ATP + Bicarbonate → 5-amino-1-(5-phospho-D-ribosyl)imidazole-4-carboxylate + ADP + proton + hydrogenphosphate in the cytosol. Phosphoribosylaminoimidazole carboxylase (EC 4.1.1.21), encoded by 1218150.3.518_15.peg. MetaNetX MNXR79878.
- 5-amino-1-(5-phospho-D-ribosyl)imidazole-4-carboxylate + L-aspartate + ATP → (S)-2-[5-Amino-1-(5-phospho-D-ribosyl)imidazole-4-carboxamido]succinate + ADP + proton + hydrogenphosphate in the cytosol. phosphoribosylaminoimidazolesuccinocarboxamide synthase (EC 6.3.2.6), encoded by 1218150.3.2568_10.peg. MetaNetX MNXR103158.
- ATP + Formate + N1-(5-Phospho-D-ribosyl)glycinamide → ADP + N2-Formyl-N1-(5-phospho-D-ribosyl)glycinamide + proton + hydrogenphosphate in the cytosol. GAR transformylase-T (EC 2.1.2.-), encoded by B578_RS30860 or WP_000173431.1. MetaNetX MNXR2552.
- ATP + Inosine → ADP + proton + IMP in the cytosol. Insosine Kinase (EC 2.7.1.73), encoded by B578_RS37455. Rhea 21143; KEGG R01131; MetaNetX MNXR100845.

Subsystem: Purine synthesis